Metabolic pathways - Streptomyces marincola (part 7 of 8)
KEGG pathway smao01100
Organism: Streptomyces marincola (Prokaryotes > Bacteria > Actinomycetota > Streptomyces)
Projected from a reference pathway through KEGG orthologs, so not all of it need apply to this organism.

Further reactions
- Uroporphyrinogen I <=> Coproporphyrinogen I. Uroporphyrinogen I <=> Coproporphyrinogen I + 4 CO2 (R04972, EC 4.1.1.37). Catalysed by uroporphyrinogen decarboxylase: CAG99_03575.
- Protoporphyrin <=> Magnesium protoporphyrin. ATP + Protoporphyrin + Magnesium cation + H2O <=> ADP + Orthophosphate + Magnesium protoporphyrin + 2 H+ (R03877, EC 6.6.1.1). Catalysed by magnesium chelatase subunit D: CAG99_21390.
- Heme <=> Heme O. Heme + H2O + trans,trans-Farnesyl diphosphate <=> Heme O + Diphosphate (R07411, EC 2.5.1.141). Catalysed by heme o synthase: CAG99_23305.
- Heme O <=> Heme A. Heme O + H2O + 2 Acceptor <=> Heme A + 2 Reduced acceptor (R07412, EC 1.17.99.9). Catalysed by heme a synthase: CAG99_23320.
- Heme <=> Biliverdin. Heme + 6 Reduced ferredoxin + 3 Oxygen + 6 H+ <=> Biliverdin + Fe2+ + CO + 6 Oxidized ferredoxin + 3 H2O (R11579, EC 1.14.15.20). Catalysed by heme oxygenase (biliverdin-producing, ferredoxin): CAG99_21980.
- Hydroxyproline <=> L-1-Pyrroline-3-hydroxy-5-carboxylate. Hydroxyproline + NAD+ <=> L-1-Pyrroline-3-hydroxy-5-carboxylate + NADH + H+ (R03291, EC 1.5.1.2). Catalysed by pyrroline-5-carboxylate reductase: CAG99_11335.
- Hydroxyproline <=> L-1-Pyrroline-3-hydroxy-5-carboxylate. Hydroxyproline + NADP+ <=> L-1-Pyrroline-3-hydroxy-5-carboxylate + NADPH + H+ (R03293, EC 1.5.1.2). Catalysed by pyrroline-5-carboxylate reductase: CAG99_11335.
- L-Proline <=> D-Proline (R01255, EC 5.1.1.4). Catalysed by proline racemase: CAG99_10405.
- UMP <=> UTP. UTP + H2O <=> UMP + Diphosphate (R00662, EC 3.6.1.-). Catalysed by nucleoside triphosphate pyrophosphatase: CAG99_08590.
- UMP <=> Uridine. UMP + H2O <=> Uridine + Orthophosphate (R00963, EC 3.1.3.5). Catalysed by 5'-nucleotidase: CAG99_15335; 5'-nucleotidase: CAG99_17885.
- UMP <=> Uracil. UMP + Diphosphate <=> Uracil + 5-Phospho-alpha-D-ribose 1-diphosphate (R00966, EC 2.4.2.9). Catalysed by uracil phosphoribosyltransferase: CAG99_12920; pyrimidine operon attenuation protein / uracil phosphoribosyltransferase: CAG99_25560.
- Riboflavin <=> FMN. FMN + H2O <=> Riboflavin + Orthophosphate (R00548, EC 3.1.3.102). Catalysed by FMN hydrolase / 5-amino-6-(5-phospho-D-ribitylamino)uracil phosphatase: CAG99_17040.
- Thiamin diphosphate <=> Thiamin monophosphate. Thiamin diphosphate + H2O <=> Thiamin monophosphate + Orthophosphate (R00615, EC 3.6.1.-). Catalysed by ribosome biogenesis GTPase / thiamine phosphate phosphatase: CAG99_03195, CAG99_07330.
- Thiamin diphosphate <=> Thiamin triphosphate. Thiamin diphosphate + ADP <=> Thiamin triphosphate + AMP (R11319, EC 2.7.4.3). Catalysed by adenylate kinase: CAG99_09300.
- Inositol 1-phosphate <=> myo-Inositol. Inositol 1-phosphate + H2O <=> myo-Inositol + Orthophosphate (R01185, EC 3.1.3.25). Catalysed by myo-inositol-1(or 4)-monophosphatase: CAG99_02615, CAG99_03935.
- myo-Inositol <=> 2,4,6/3,5-Pentahydroxycyclohexanone. myo-Inositol + NAD+ <=> 2,4,6/3,5-Pentahydroxycyclohexanone + NADH + H+ (R01183, EC 1.1.1.18). Catalysed by myo-inositol 2-dehydrogenase / D-chiro-inositol 1-dehydrogenase: CAG99_18065.
- 2,4,6/3,5-Pentahydroxycyclohexanone <=> 3D-3,5/4-Trihydroxycyclohexane-1,2-dione. 2,4,6/3,5-Pentahydroxycyclohexanone <=> 3D-3,5/4-Trihydroxycyclohexane-1,2-dione + H2O (R02782, EC 4.2.1.44). Catalysed by inosose dehydratase: CAG99_18060.
- 3D-3,5/4-Trihydroxycyclohexane-1,2-dione <=> 5-Deoxy-D-glucuronate. 3D-3,5/4-Trihydroxycyclohexane-1,2-dione + H2O <=> 5-Deoxy-D-glucuronate (R08603, EC 3.7.1.22). Catalysed by 3D-(3,5/4)-trihydroxycyclohexane-1,2-dione acylhydrolase (decyclizing): CAG99_18025.
- 5-Deoxy-D-glucuronate <=> 2-Deoxy-5-keto-D-gluconic acid (R08503, EC 5.3.1.30). Catalysed by 5-deoxy-glucuronate isomerase: CAG99_18030.
- 1-Phosphatidyl-D-myo-inositol <=> Phosphatidyl-myo-inositol monomannoside. GDP-D-mannose + 1-Phosphatidyl-D-myo-inositol <=> GDP + Phosphatidyl-myo-inositol monomannoside (R12038, EC 2.4.1.345). Catalysed by phosphatidyl-myo-inositol alpha-mannosyltransferase: CAG99_25370.
- Triacylated phosphatidyl-myo-inositol monomannoside <=> Triacylated phosphatidyl-myo-inositol dimannoside. GDP-D-mannose + Triacylated phosphatidyl-myo-inositol monomannoside <=> GDP + Triacylated phosphatidyl-myo-inositol dimannoside (R12041, EC 2.4.1.346). Catalysed by phosphatidyl-myo-inositol dimannoside synthase: CAG99_22450.
- Phosphatidyl-myo-inositol monomannoside <=> Phosphatidyl-myo-inositol dimannoside. GDP-D-mannose + Phosphatidyl-myo-inositol monomannoside <=> GDP + Phosphatidyl-myo-inositol dimannoside (R12040, EC 2.4.1.346). Catalysed by phosphatidyl-myo-inositol dimannoside synthase: CAG99_22450.
- Menaquinone <=> Menaquinol. Menaquinone + H+ + NADH <=> Menaquinol + NAD+ (R02964, EC 1.6.5.2). Catalysed by NAD(P)H dehydrogenase (quinone): CAG99_02660; NAD(P)H dehydrogenase (quinone): CAG99_07235, CAG99_15035, CAG99_24475.
- 4-Hydroxybenzoate <=> 3,4-Dihydroxybenzoate. 4-Hydroxybenzoate + Oxygen + NADPH + H+ <=> 3,4-Dihydroxybenzoate + NADP+ + H2O (R01298, EC 1.14.13.2). Catalysed by p-hydroxybenzoate 3-monooxygenase: CAG99_12890.
- 2-Polyprenyl-6-methoxy-1,4-benzoquinone <=> 2-Polyprenyl-3-methyl-6-methoxy-1,4-benzoquinone. 2-Polyprenyl-6-methoxy-1,4-benzoquinone + S-Adenosyl-L-methionine <=> 2-Polyprenyl-3-methyl-6-methoxy-1,4-benzoquinone + S-Adenosyl-L-homocysteine (R08774). Catalysed by demethylmenaquinone methyltransferase / 2-methoxy-6-polyprenyl-1,4-benzoquinol methylase: CAG99_10720.
- Links Ubiquinol and Ubiquinone. 2 Ubiquinol + Oxygen + 4 H+ <=> 2 Ubiquinone + 2 H2O + 4 H+ (R11325, EC 7.1.1.7). Catalysed by cytochrome bd ubiquinol oxidase subunit I: CAG99_13280; cytochrome bd ubiquinol oxidase subunit II: CAG99_13285.
- L-Homocysteine <=> L-Methionine. S-Methyl-L-methionine + L-Homocysteine <=> 2 L-Methionine (R11063, EC 2.1.1.10). Catalysed by homocysteine S-methyltransferase: CAG99_03775.
- meso-2,6-Diaminoheptanedioate <=> UDP-N-acetylmuramoyl-L-alanyl-gamma-D-glutamyl-meso-2,6-diaminopimelate. ATP + UDP-N-acetylmuramoyl-L-alanyl-D-glutamate + meso-2,6-Diaminoheptanedioate <=> ADP + Orthophosphate + UDP-N-acetylmuramoyl-L-alanyl-gamma-D-glutamyl-meso-2,6-diaminopimelate (R02788, EC 6.3.2.13). Catalysed by UDP-N-acetylmuramoyl-L-alanyl-D-glutamate--2,6-diaminopimelate ligase: CAG99_22660.
- UDP-N-acetylmuramoyl-L-alanyl-gamma-D-glutamyl-meso-2,6-diaminopimelate <=> UDP-N-acetylmuramoyl-L-alanyl-D-glutamyl-6-carboxy-L-lysyl-D-alanyl-D-alanine. ATP + UDP-N-acetylmuramoyl-L-alanyl-gamma-D-glutamyl-meso-2,6-diaminopimelate + D-Alanyl-D-alanine <=> ADP + Orthophosphate + UDP-N-acetylmuramoyl-L-alanyl-D-glutamyl-6-carboxy-L-lysyl-D-alanyl-D-alanine (R04617, EC 6.3.2.10). Catalysed by UDP-N-acetylmuramoyl-tripeptide--D-alanyl-D-alanine ligase: CAG99_22665.
- UDP-N-acetylmuramoyl-L-alanyl-D-glutamyl-6-carboxy-L-lysyl-D-alanyl-D-alanine <=> Undecaprenyl-diphospho-N-acetylmuramoyl-L-alanyl-D-glutamyl-meso-2,6-diaminopimeloyl-D-alanyl-D-alanine. UDP-N-acetylmuramoyl-L-alanyl-D-glutamyl-6-carboxy-L-lysyl-D-alanyl-D-alanine + di-trans,poly-cis-Undecaprenyl phosphate <=> UMP + Undecaprenyl-diphospho-N-acetylmuramoyl-L-alanyl-D-glutamyl-meso-2,6-diaminopimeloyl-D-alanyl-D-alanine (R05630, EC 2.7.8.13). Catalysed by phospho-N-acetylmuramoyl-pentapeptide-transferase: CAG99_22670.
- Undecaprenyl-diphospho-N-acetylmuramoyl-L-alanyl-D-glutamyl-meso-2,6-diaminopimeloyl-D-alanyl-D-alanine <=> Undecaprenyl-diphospho-N-acetylmuramoyl-(N-acetylglucosamine)-L-alanyl-D-glutamyl-meso-2,6-diaminopimeloyl-D-alanyl-D-alanine. Undecaprenyl-diphospho-N-acetylmuramoyl-L-alanyl-D-glutamyl-meso-2,6-diaminopimeloyl-D-alanyl-D-alanine + UDP-N-acetyl-alpha-D-glucosamine <=> Undecaprenyl-diphospho-N-acetylmuramoyl-(N-acetylglucosamine)-L-alanyl-D-glutamyl-meso-2,6-diaminopimeloyl-D-alanyl-D-alanine + UDP (R05032, EC 2.4.1.227). Catalysed by UDP-N-acetylglucosamine--N-acetylmuramyl-(pentapeptide) pyrophosphoryl-undecaprenol N-acetylglucosamine transferase: CAG99_10300, CAG99_22685.
- Sucrose <=> D-Glucose + D-Fructose. Sucrose + H2O <=> D-Fructose + D-Glucose (R00801, EC 3.2.1.20). Catalysed by alpha-glucosidase: CAG99_02875, CAG99_22110, CAG99_24090.
- UDP-glucose <=> alpha,alpha'-Trehalose 6-phosphate. UDP-glucose + alpha-D-Glucose 6-phosphate <=> UDP + alpha,alpha'-Trehalose 6-phosphate (R02737, EC 2.4.1.15). Catalysed by trehalose 6-phosphate synthase: CAG99_15565.
- alpha,alpha'-Trehalose 6-phosphate <=> alpha,alpha-Trehalose. alpha,alpha'-Trehalose 6-phosphate + H2O <=> alpha,alpha-Trehalose + Orthophosphate (R02778, EC 3.1.3.12). Catalysed by trehalose 6-phosphate phosphatase: CAG99_15560.
- Cellulose <=> Cellobiose. Cellulose + H2O <=> Cellulose + Cellobiose (R02886, EC 3.2.1.91). Catalysed by cellulose 1,4-beta-cellobiosidase: CAG99_03365, CAG99_06935, CAG99_06960.
- Cellobiose <=> D-Glucose. Cellobiose + H2O <=> 2 D-Glucose (R00306, EC 3.2.1.21). Catalysed by beta-glucosidase: CAG99_04570; beta-glucosidase: CAG99_01420, CAG99_07000, CAG99_16430.
- Cellulose <=> Cellodextrin. Cellulose + H2O <=> Cellulose + Cellodextrin (R11307, EC 3.2.1.4). Catalysed by endoglucanase: CAG99_05115, CAG99_05630, CAG99_09000, CAG99_24650.
- Cellodextrin <=> Cellobiose. Cellodextrin + (n-2) H2O <=> (n-2) D-Glucose + Cellobiose (R02887, EC 3.2.1.21). Catalysed by beta-glucosidase: CAG99_04570; beta-glucosidase: CAG99_01420, CAG99_07000, CAG99_16430.
- Cellodextrin <=> Cellobiose (R11308, EC 3.2.1.4, 3.2.1.91). Catalysed by endoglucanase: CAG99_05115, CAG99_05630, CAG99_09000, CAG99_24650; cellulose 1,4-beta-cellobiosidase: CAG99_03365, CAG99_06935, CAG99_06960.
- beta-D-Glucoside <=> D-Glucose. beta-D-Glucoside + H2O <=> D-Glucose + ROH (R03527, EC 3.2.1.21). Catalysed by beta-glucosidase: CAG99_04570; beta-glucosidase: CAG99_01420, CAG99_07000, CAG99_16430.
- D-Glucuronolactone <=> D-Glucarate. D-Glucuronolactone + NAD+ + 2 H2O <=> D-Glucarate + NADH + H+ (R02957, EC 1.2.1.3). Catalysed by aldehyde dehydrogenase (NAD+): CAG99_08675.
- D-Glucarate <=> 5-Dehydro-4-deoxy-D-glucarate. D-Glucarate <=> 5-Dehydro-4-deoxy-D-glucarate + H2O (R02752, EC 4.2.1.40). Catalysed by glucarate dehydratase: CAG99_15965.
- 5-Dehydro-4-deoxy-D-glucarate <=> 2,5-Dioxopentanoate. 5-Dehydro-4-deoxy-D-glucarate <=> 2,5-Dioxopentanoate + H2O + CO2 (R02279, EC 4.2.1.41). Catalysed by 5-dehydro-4-deoxyglucarate dehydratase: CAG99_23475.
- D-Glucarate <=> 2-Dehydro-3-deoxy-D-glucarate. D-Glucarate <=> 2-Dehydro-3-deoxy-D-glucarate + H2O (R08056, EC 4.2.1.40). Catalysed by glucarate dehydratase: CAG99_15965.
- L-Xylulose <=> L-Xylulose 1-phosphate. ATP + L-Xylulose <=> ADP + L-Xylulose 1-phosphate (R01902, EC 2.7.1.5). Catalysed by rhamnulokinase: CAG99_26580.
- O-Succinyl-L-homoserine <=> 2-Oxobutanoate. O-Succinyl-L-homoserine + H2O <=> 2-Oxobutanoate + Succinate + Ammonia (R00999, EC 2.5.1.48). Catalysed by cystathionine gamma-synthase: CAG99_08435.
- O-Succinyl-L-homoserine <=> L-Homocysteine. O-Succinyl-L-homoserine + Hydrogen sulfide <=> L-Homocysteine + Succinate (R01288, EC 2.5.1.48). Catalysed by cystathionine gamma-synthase: CAG99_08435.
- Indole-3-acetaldehyde <=> Indole-3-acetate. Indole-3-acetaldehyde + NAD+ + H2O <=> Indole-3-acetate + NADH + H+ (R02678, EC 1.2.1.3). Catalysed by aldehyde dehydrogenase (NAD+): CAG99_08675.
- (Indol-3-yl)acetamide <=> Indole-3-acetate. (Indol-3-yl)acetamide + H2O <=> Indole-3-acetate + Ammonia (R03096, EC 3.5.1.4). Catalysed by amidase: CAG99_18545.
- 2-Aminophenol <=> 2-Aminophenoxazin-3-one. 4 2-Aminophenol + 3 Oxygen <=> 2 2-Aminophenoxazin-3-one + 6 H2O (R00074, EC 1.10.3.4). Catalysed by grixazone synthase / o-aminophenol oxidase: CAG99_20795; o-aminophenol oxidase: CAG99_16185.
- 3-Hydroxyanthranilate <=> Cinnavalininate. 2 3-Hydroxyanthranilate + 4 Oxygen <=> Cinnavalininate + 2 Superoxide + 2 Hydrogen peroxide + 2 H+ (R02670, EC 1.11.1.21, 1.11.1.6). Catalysed by catalase: katE (CAG99_02230), CAG99_07270; catalase-peroxidase: CAG99_14675.
- Nicotinate D-ribonucleotide <=> Nicotinate. Nicotinate D-ribonucleotide + Diphosphate + ADP + Orthophosphate <=> Nicotinate + 5-Phospho-alpha-D-ribose 1-diphosphate + ATP + H2O + H+ (R01724, EC 6.3.4.21). Catalysed by nicotinate phosphoribosyltransferase: CAG99_17765.
- Nicotinate <=> Nicotinamide. Nicotinamide + H2O <=> Nicotinate + Ammonia (R01268, EC 3.5.1.19). Catalysed by nicotinamidase/pyrazinamidase: CAG99_17760.
- Nicotinate D-ribonucleotide <=> Deamino-NAD+. Deamino-NAD+ + H2O <=> AMP + Nicotinate D-ribonucleotide (R03004, EC 3.6.1.22). Catalysed by NAD+ diphosphatase: CAG99_07520.
- Nicotinate D-ribonucleotide <=> Nicotinate D-ribonucleoside. Nicotinate D-ribonucleotide + H2O <=> Nicotinate D-ribonucleoside + Orthophosphate (R03346, EC 3.1.3.5). Catalysed by 5'-nucleotidase: CAG99_15335; 5'-nucleotidase: CAG99_17885.
- Nicotinate D-ribonucleoside <=> Nicotinate. Nicotinate D-ribonucleoside + Orthophosphate <=> Nicotinate + alpha-D-Ribose 1-phosphate + H+ (R02295, EC 2.4.2.1). Catalysed by purine-nucleoside phosphorylase: CAG99_08620.
- NAD+ <=> NADP+. ATP + NAD+ <=> ADP + NADP+ (R00104, EC 2.7.1.23). Catalysed by NAD+ kinase: CAG99_23855.
- NAD+ <=> Nicotinamide. NAD+ + Histone N6-acetyl-L-lysine + H2O <=> Nicotinamide + Histone-L-lysine + O-Acetyl-ADP-ribose + H+ (R10633, EC 2.3.1.286). Catalysed by NAD-dependent protein deacetylase/lipoamidase: CAG99_03080.
- NAD+ <=> Nicotinamide. NAD+ + Protein N6-acetyl-L-lysine + H2O <=> Nicotinamide + Protein lysine + O-Acetyl-ADP-ribose + H+ (R10634, EC 2.3.1.286). Catalysed by NAD-dependent protein deacetylase/lipoamidase: CAG99_03080.
- dGDP <=> dGTP. dGTP + Pyruvate <=> dGDP + Phosphoenolpyruvate (R01858, EC 2.7.1.40). Catalysed by pyruvate kinase: CAG99_05590, CAG99_23045.
- dGDP <=> dGMP. ATP + dGMP <=> ADP + dGDP (R02090, EC 2.7.4.8). Catalysed by guanylate kinase: CAG99_25605.
- dCDP <=> dCMP. ATP + dCMP <=> ADP + dCDP (R01665, EC 2.7.4.25). Catalysed by CMP/dCMP kinase: CAG99_23930.
- Links Enzyme N6-(lipoyl)lysine + 4-Methyl-2-oxopentanoate and [Dihydrolipoyllysine-residue (2-methylpropanoyl)transferase] S-(3-methylbutanoyl)dihydrolipoyllysine. 4-Methyl-2-oxopentanoate + Enzyme N6-(lipoyl)lysine <=> [Dihydrolipoyllysine-residue (2-methylpropanoyl)transferase] S-(3-methylbutanoyl)dihydrolipoyllysine + CO2 (R01702, EC 1.2.4.4). Catalysed by 2-oxoisovalerate dehydrogenase E1 component subunit alpha: CAG99_13930, CAG99_14035; 2-oxoisovalerate dehydrogenase E1 component subunit beta: CAG99_13935, CAG99_14030.
- 1,4-beta-D-Mannan <=> D-Mannose. 1,4-beta-D-Mannan + (n-1) H2O <=> n D-Mannose (R01332, EC 3.2.1.78). Catalysed by mannan endo-1,4-beta-mannosidase: CAG99_02395.
- L-Alanine <=> Pyruvate. L-Alanine + NAD+ + H2O <=> Pyruvate + Ammonia + NADH + H+ (R00396, EC 1.4.1.1). Catalysed by alanine dehydrogenase: CAG99_23895.
- L-Alanine <=> D-Alanine (R00401, EC 5.1.1.1). Catalysed by alanine racemase: CAG99_09200.
- Formate <=> CO2. Formate + NAD+ <=> H+ + CO2 + NADH (R00519, EC 1.17.1.9). Catalysed by formate dehydrogenase major subunit: CAG99_11895; formate dehydrogenase iron-sulfur subunit: CAG99_11900.
- L-Citrulline <=> L-Arginine. L-Arginine + H2O <=> L-Citrulline + Ammonia (R00552, EC 3.5.3.6). Catalysed by arginine deiminase: CAG99_03730.
- N(omega)-Hydroxyarginine <=> Nitric oxide. 2 N(omega)-Hydroxyarginine + Reduced flavodoxin + 2 Oxygen <=> 2 L-Citrulline + 2 Nitric oxide + Oxidized flavodoxin + 2 H2O (R11713, EC 1.14.14.47). Catalysed by nitric-oxide synthase, bacterial: CAG99_13920.
- 4-Guanidinobutanamide <=> 4-Guanidinobutanoate. 4-Guanidinobutanamide + H2O <=> 4-Guanidinobutanoate + Ammonia (R03180, EC 3.5.1.4). Catalysed by amidase: CAG99_18545.
- L-Arginine <=> N(omega)-Hydroxyarginine. 2 L-Arginine + 2 Reduced flavodoxin + 2 Oxygen <=> 2 N(omega)-Hydroxyarginine + 2 Oxidized flavodoxin + 2 H2O (R11712, EC 1.14.14.47). Catalysed by nitric-oxide synthase, bacterial: CAG99_13920.
- L-Citrulline <=> L-Arginine. 2 L-Arginine + 3 Reduced flavodoxin + 4 Oxygen <=> 2 L-Citrulline + 2 Nitric oxide + 3 Oxidized flavodoxin + 4 H2O (R11711, EC 1.14.14.47). Catalysed by nitric-oxide synthase, bacterial: CAG99_13920.
- Indole <=> L-Tryptophan. L-Serine + Indole <=> L-Tryptophan + H2O (R00674, EC 4.2.1.20). Catalysed by tryptophan synthase alpha chain: CAG99_22955; tryptophan synthase beta chain: CAG99_22950.
- Pyridoxal phosphate <=> Pyridoxamine phosphate. Pyridoxamine phosphate + H2O + Oxygen <=> Pyridoxal phosphate + Ammonia + Hydrogen peroxide (R00277, EC 1.4.3.5). Catalysed by pyridoxamine 5'-phosphate oxidase: CAG99_04610, CAG99_15985.
- D-Gluconic acid <=> D-Glucono-1,5-lactone. D-Glucono-1,5-lactone + H2O <=> D-Gluconic acid (R01519, EC 3.1.1.17). Catalysed by gluconolactonase: CAG99_16165.
- D-Gluconic acid <=> 6-Phospho-D-gluconate. ATP + D-Gluconic acid <=> ADP + 6-Phospho-D-gluconate (R01737, EC 2.7.1.12). Catalysed by gluconokinase: CAG99_01475, CAG99_18200.
- O-Phospho-L-serine <=> L-Cysteine. O-Phospho-L-serine + Hydrogen sulfide <=> L-Cysteine + Orthophosphate (R07274, EC 2.5.1.47). Catalysed by cysteine synthase: CAG99_09885, CAG99_14355.
- Tryptamine <=> Indole-3-acetaldehyde. Tryptamine + H2O + Oxygen <=> Indole-3-acetaldehyde + Ammonia + Hydrogen peroxide (R02173, EC 1.4.3.4). Catalysed by monoamine oxidase: CAG99_27160.
- Thymine <=> Thymidine. Thymidine + Orthophosphate <=> Thymine + 2-Deoxy-D-ribose 1-phosphate (R01570, EC 2.4.2.4). Catalysed by thymidine phosphorylase: CAG99_08745.
- Thymidine <=> dTMP. ATP + Thymidine <=> ADP + dTMP (R01567, EC 2.7.1.21). Catalysed by thymidine kinase: CAG99_03960.
- dTTP <=> dTMP. dTTP + H2O <=> dTMP + Diphosphate (R11323, EC 3.6.1.-). Catalysed by nucleoside triphosphate pyrophosphatase: CAG99_08590.
- Thymidine <=> dTMP. dTMP + H2O <=> Thymidine + Orthophosphate (R01569, EC 3.1.3.5). Catalysed by 5'-nucleotidase: CAG99_15335; 5'-nucleotidase: CAG99_17885.
- 7,8-Diaminononanoate <=> 8-Amino-7-(carboxyamino)nonanoate. 7,8-Diaminononanoate + CO2 <=> 8-Amino-7-(carboxyamino)nonanoate (R12933, EC 6.3.3.3). Catalysed by dethiobiotin synthetase: CAG99_01395.
- 3-Hydroxypimeloyl-CoA <=> 3-Oxopimeloyl-CoA. 3-Hydroxypimeloyl-CoA + NAD+ <=> 3-Oxopimeloyl-CoA + NADH + H+ (R05305, EC 1.1.1.35). Catalysed by 3-hydroxyacyl-CoA dehydrogenase / enoyl-CoA hydratase / 3-hydroxybutyryl-CoA epimerase: CAG99_01655.
- 3-Oxopimeloyl-CoA <=> Glutaryl-CoA. 3-Oxopimeloyl-CoA + CoA <=> Glutaryl-CoA + Acetyl-CoA (R05586, EC 2.3.1.16). Catalysed by acetyl-CoA acyltransferase: CAG99_03595.
- Biotin <=> Biotinyl-5'-AMP. ATP + Biotin <=> Diphosphate + Biotinyl-5'-AMP (R01074, EC 6.3.4.15). Catalysed by BirA family transcriptional regulator, biotin operon repressor / biotin---[acetyl-CoA-carboxylase] ligase: CAG99_08575.
- Biotinyl-5'-AMP <=> Holo-[carboxylase]. Biotinyl-5'-AMP + Apo-[carboxylase] <=> AMP + Holo-[carboxylase] (R05145, EC 6.3.4.15). Catalysed by BirA family transcriptional regulator, biotin operon repressor / biotin---[acetyl-CoA-carboxylase] ligase: CAG99_08575.
- (S)-Allantoin <=> (R)(-)-Allantoin (R03925, EC 5.1.99.3). Catalysed by allantoin racemase: CAG99_18550.
- Urea <=> HCO3-. Urea + 2 H2O <=> HCO3- + 2 Ammonia (R13420, EC 3.5.1.5). Catalysed by urease subunit alpha: CAG99_24020; urease subunit beta: CAG99_24015; urease subunit gamma: CAG99_24010.
- HCO3- <=> CO2. HCO3- + H+ <=> CO2 + H2O (R10092, EC 4.2.1.1). Catalysed by carbonic anhydrase: CAG99_06870, CAG99_14745, CAG99_22640.
- alpha-Maltose 1-phosphate <=> Amylose. alpha-Maltose 1-phosphate + Amylose(n) <=> Orthophosphate + Amylose(n+2) (R09994, EC 2.4.99.16). Catalysed by starch synthase (maltosyl-transferring): CAG99_05470, CAG99_18670.
- Starch <=> Dextrin. Starch <=> Dextrin + Maltose (R02112, EC 3.2.1.1). Catalysed by alpha-amylase: CAG99_22120; maltose alpha-D-glucosyltransferase / alpha-amylase: CAG99_05475, CAG99_18675.
- Maltodextrin <=> Maltose. Maltodextrin + H2O <=> Maltose (R11262, EC 3.2.1.1). Catalysed by alpha-amylase: CAG99_22120; maltose alpha-D-glucosyltransferase / alpha-amylase: CAG99_05475, CAG99_18675.
- Maltose <=> D-Glucose. Maltose + H2O <=> 2 D-Glucose (R00028, EC 3.2.1.20). Catalysed by alpha-glucosidase: CAG99_02875, CAG99_22110, CAG99_24090.
- Maltose <=> alpha,alpha-Trehalose (R01557, EC 5.4.99.16). Catalysed by maltose alpha-D-glucosyltransferase / alpha-amylase: CAG99_05475, CAG99_18675.
- Maltose <=> D-Glucose. Amylose + n D-Glucose <=> n Maltose (R05196, EC 2.4.1.25). Catalysed by 4-alpha-glucanotransferase: CAG99_18945.
- Maltose <=> alpha-Maltose 1-phosphate. ATP + Maltose <=> ADP + alpha-Maltose 1-phosphate (R09945, EC 2.7.1.175). Catalysed by maltokinase: CAG99_05480, CAG99_18680.
- 4a-Hydroxytetrahydrobiopterin <=> Dihydrobiopterin. 4a-Hydroxytetrahydrobiopterin <=> Dihydrobiopterin + H2O (R04734, EC 4.2.1.96). Catalysed by 4a-hydroxytetrahydrobiopterin dehydratase: CAG99_02505, CAG99_15195.
- Naringenin <=> Naringenin 7-O-beta-D-glucoside. Naringenin 7-O-beta-D-glucoside + H2O <=> Naringenin + beta-D-Glucose (R13081, EC 3.2.1.21). Catalysed by beta-glucosidase: CAG99_04570; beta-glucosidase: CAG99_01420, CAG99_07000, CAG99_16430.
- Tyramine <=> 4-Hydroxyphenylacetaldehyde. Tyramine + H2O + Oxygen <=> 4-Hydroxyphenylacetaldehyde + Ammonia + Hydrogen peroxide (R02382, EC 1.4.3.4). Catalysed by monoamine oxidase: CAG99_27160.
- L-2,4-Diaminobutanoate <=> 1,3-Diaminopropane. L-2,4-Diaminobutanoate <=> 1,3-Diaminopropane + CO2 (R07650, EC 4.1.1.86). Catalysed by L-2,4-diaminobutyrate decarboxylase: CAG99_23035, CAG99_24065.
- Ectoine <=> 5-Hydroxyectoine. Ectoine + 2-Oxoglutarate + Oxygen <=> 5-Hydroxyectoine + Succinate + CO2 (R08050, EC 1.14.11.55). Catalysed by ectoine hydroxylase: CAG99_23570.
- (S)-4-Hydroxymandelonitrile <=> Dhurrin. Dhurrin + H2O <=> (S)-4-Hydroxymandelonitrile + beta-D-Glucose (R10035, EC 3.2.1.21). Catalysed by beta-glucosidase: CAG99_04570; beta-glucosidase: CAG99_01420, CAG99_07000, CAG99_16430.
- Galactosylceramide <=> GM4. Galactosylceramide + N-Acetylneuraminate <=> GM4 + H2O (R04018, EC 3.2.1.18). Catalysed by sialidase-1: CAG99_09570, CAG99_09585, CAG99_18855.
- Reduced FMN <=> FMN. Reduced FMN + NADP+ <=> FMN + NADPH + H+ (R05706, EC 1.5.1.38). Catalysed by FMN reductase: CAG99_02380, CAG99_05945, CAG99_26415.
- Reduced FMN <=> Prenylated FMNH2. Dimethylallyl phosphate + Reduced FMN <=> Prenylated FMNH2 + Orthophosphate (R11225, EC 2.5.1.129). Catalysed by flavin prenyltransferase: CAG99_10810.
- Formaldehyde <=> Formate. Formaldehyde + NAD+ + H2O <=> Formate + NADH + H+ (R00604, EC 1.2.1.46). Catalysed by glutathione-independent formaldehyde dehydrogenase: CAG99_06410.
- D-Galacturonate <=> D-Galactaro-1,5-lactone. D-Galacturonate + NAD+ <=> D-Galactaro-1,5-lactone + NADH + H+ (R10841, EC 1.1.1.203). Catalysed by uronate dehydrogenase: CAG99_23470.
- dTDP-3-amino-2,3,6-trideoxy-C-methyl-D-erythro-hexopyranos-4-ulose <=> dTDP-L-4-oxovancosamine (R06628, EC 5.1.3.-). Catalysed by 5-epimerase: CAG99_12115.
- Dopamine <=> 3,4-Dihydroxyphenylacetaldehyde. Dopamine + H2O + Oxygen <=> 3,4-Dihydroxyphenylacetaldehyde + Ammonia + Hydrogen peroxide (R04300, EC 1.4.3.4). Catalysed by monoamine oxidase: CAG99_27160.
- 3-Methoxytyramine <=> 3-Methoxy-4-hydroxyphenylacetaldehyde. 3-Methoxytyramine + H2O + Oxygen <=> 3-Methoxy-4-hydroxyphenylacetaldehyde + Hydrogen peroxide + Ammonia (R04890, EC 1.4.3.4). Catalysed by monoamine oxidase: CAG99_27160.
- 5-Oxoproline <=> L-Glutamate. ATP + 5-Oxoproline + 2 H2O <=> ADP + Orthophosphate + L-Glutamate (R00251, EC 3.5.2.9). Catalysed by 5-oxoprolinase (ATP-hydrolysing) subunit A: CAG99_24330.
- Propanoate <=> Propanoyl-CoA. ATP + Propanoate + CoA <=> AMP + Diphosphate + Propanoyl-CoA (R00925, EC 6.2.1.1). Catalysed by acetyl-CoA synthetase: CAG99_05390, CAG99_14740.
- Propanoate <=> Propanoyl phosphate. ATP + Propanoate <=> ADP + Propanoyl phosphate (R01353, EC 2.7.2.1). Catalysed by acetate kinase: CAG99_05585.
- D-Tagatose 6-phosphate <=> D-Tagatose 1,6-bisphosphate. D-Tagatose 6-phosphate + ATP <=> D-Tagatose 1,6-bisphosphate + ADP (R03236, EC 2.7.1.11). Catalysed by ATP-dependent phosphofructokinase / diphosphate-dependent phosphofructokinase: CAG99_05575.
- myo-Inositol 4-phosphate <=> myo-Inositol. myo-Inositol 4-phosphate + H2O <=> myo-Inositol + Orthophosphate (R01186, EC 3.1.3.25). Catalysed by myo-inositol-1(or 4)-monophosphatase: CAG99_02615, CAG99_03935.
- Glycerone <=> Glycerone phosphate. Phosphoenolpyruvate + Glycerone <=> Pyruvate + Glycerone phosphate (R01012, EC 2.7.1.121). Catalysed by phosphoenolpyruvate---glycerone phosphotransferase subunit DhaK: CAG99_25845; phosphoenolpyruvate---glycerone phosphotransferase subunit DhaL: CAG99_25840; phosphoenolpyruvate---glycerone phosphotransferase subunit DhaM: CAG99_25835.
- 4-Aminobutyraldehyde <=> 4-Aminobutanoate. 4-Aminobutyraldehyde + NADP+ + H2O <=> 4-Aminobutanoate + NADPH + H+ (R01986, EC 1.2.1.3). Catalysed by aldehyde dehydrogenase (NAD+): CAG99_08675.
- 4-Aminobutyraldehyde <=> 4-Aminobutanoate. 4-Aminobutyraldehyde + NAD+ + H2O <=> 4-Aminobutanoate + NADH + H+ (R02549, EC 1.2.1.3). Catalysed by aldehyde dehydrogenase (NAD+): CAG99_08675.
- Putrescine <=> 4-Aminobutyraldehyde. Putrescine + 2-Oxoglutarate <=> 4-Aminobutyraldehyde + L-Glutamate (R01155, EC 2.6.1.82). Catalysed by putrescine aminotransferase: CAG99_08020.
- L-Noradrenaline <=> 3,4-Dihydroxymandelaldehyde. L-Noradrenaline + H2O + Oxygen <=> 3,4-Dihydroxymandelaldehyde + Ammonia + Hydrogen peroxide (R02532, EC 1.4.3.4). Catalysed by monoamine oxidase: CAG99_27160.
- 3,4-Dihydroxymandelaldehyde <=> L-Adrenaline. L-Adrenaline + H2O + Oxygen <=> 3,4-Dihydroxymandelaldehyde + Methylamine + Hydrogen peroxide (R02919, EC 1.4.3.4). Catalysed by monoamine oxidase: CAG99_27160.
- L-Metanephrine <=> 3-Methoxy-4-hydroxyphenylglycolaldehyde. L-Metanephrine + H2O + Oxygen <=> 3-Methoxy-4-hydroxyphenylglycolaldehyde + Hydrogen peroxide + Methylamine (R04894, EC 1.4.3.4). Catalysed by monoamine oxidase: CAG99_27160.
- 3,4-Dihydroxymandelaldehyde <=> 3,4-Dihydroxyphenylethyleneglycol. 3,4-Dihydroxyphenylethyleneglycol + NAD+ <=> 3,4-Dihydroxymandelaldehyde + NADH + H+ (R04880, EC 1.1.1.1). Catalysed by alcohol dehydrogenase, propanol-preferring: CAG99_05125.
- L-Normetanephrine <=> 3-Methoxy-4-hydroxyphenylglycolaldehyde. L-Normetanephrine + H2O + Oxygen <=> 3-Methoxy-4-hydroxyphenylglycolaldehyde + Ammonia + Hydrogen peroxide (R04893, EC 1.4.3.4). Catalysed by monoamine oxidase: CAG99_27160.
- Creatinine <=> Creatine. Creatinine + H2O <=> Creatine (R01884, EC 3.5.2.10). Catalysed by creatinine amidohydrolase: CAG99_07295, CAG99_20785.
- Creatinine <=> N-Methylhydantoin. Creatinine + H2O <=> N-Methylhydantoin + Ammonia (R02922, EC 3.5.4.21). Catalysed by cytosine/creatinine deaminase: CAG99_09565.
- N-Methylhydantoin <=> N-Carbamoylsarcosine. ATP + N-Methylhydantoin + 2 H2O <=> ADP + Orthophosphate + N-Carbamoylsarcosine (R03187, EC 3.5.2.14). Catalysed by N-methylhydantoinase A: CAG99_10380; N-methylhydantoinase B: CAG99_10375.
- L-Glutamate 5-semialdehyde <=> L-Glutamate. L-Glutamate 5-semialdehyde + NAD+ + H2O <=> L-Glutamate + NADH + H+ (R00245, EC 1.2.1.88). Catalysed by 1-pyrroline-5-carboxylate dehydrogenase: CAG99_05095.
- Arabinan <=> L-Arabinose. Arabinan + H2O <=> Arabinan + L-Arabinose (R01762, EC 3.2.1.55). Catalysed by alpha-L-arabinofuranosidase: CAG99_12280, CAG99_20955.
- Lactose <=> alpha-D-Glucose + D-Galactose. Lactose + H2O <=> alpha-D-Glucose + D-Galactose (R01678, EC 3.2.1.23). Catalysed by beta-galactosidase: CAG99_00185.
- Raffinose <=> Sucrose. Raffinose + H2O <=> D-Galactose + Sucrose (R01103, EC 3.2.1.22). Catalysed by alpha-galactosidase: CAG99_01295, CAG99_01300, CAG99_15475.
- Melibiose <=> D-Glucose. Melibiose + H2O <=> D-Galactose + D-Glucose (R01101, EC 3.2.1.22). Catalysed by alpha-galactosidase: CAG99_01295, CAG99_01300, CAG99_15475.
- D-Gal alpha 1->6D-Gal alpha 1->6D-Glucose <=> D-Galactose. D-Gal alpha 1->6D-Gal alpha 1->6D-Glucose + H2O <=> D-Galactose + Melibiose (R05549, EC 3.2.1.22). Catalysed by alpha-galactosidase: CAG99_01295, CAG99_01300, CAG99_15475.
- Raffinose <=> Stachyose. Stachyose + H2O <=> Raffinose + D-Galactose (R03634, EC 3.2.1.22). Catalysed by alpha-galactosidase: CAG99_01295, CAG99_01300, CAG99_15475.
- sn-Glycerol 3-phosphate <=> Glycerol. sn-Glycerol 3-phosphate + H2O <=> Glycerol + Orthophosphate (R00841, EC 3.1.3.21). Catalysed by glycerol-1-phosphatase: CAG99_23835.
- sn-Glycerol 3-phosphate <=> Glycerone phosphate. sn-Glycerol 3-phosphate + NAD+ <=> Glycerone phosphate + NADH + H+ (R00842, EC 1.1.1.94). Catalysed by glycerol-3-phosphate dehydrogenase (NAD(P)+): CAG99_04945.
- sn-Glycerol 3-phosphate <=> Glycerone phosphate. sn-Glycerol 3-phosphate + NADP+ <=> Glycerone phosphate + NADPH + H+ (R00844, EC 1.1.1.94). Catalysed by glycerol-3-phosphate dehydrogenase (NAD(P)+): CAG99_04945.
- sn-Glycerol 3-phosphate <=> Glycerol. ATP + Glycerol <=> ADP + sn-Glycerol 3-phosphate (R00847, EC 2.7.1.30). Catalysed by glycerol kinase: CAG99_24855.
- sn-Glycerol 3-phosphate <=> Glycerone phosphate. sn-Glycerol 3-phosphate + FAD <=> Glycerone phosphate + FADH2 (R00848, EC 1.1.5.3). Catalysed by glycerol-3-phosphate dehydrogenase: CAG99_09090, CAG99_24850.
- 1,2-Diacyl-sn-glycerol <=> Phosphatidate. ATP + 1,2-Diacyl-sn-glycerol <=> ADP + Phosphatidate (R02240, EC 2.7.1.107). Catalysed by diacylglycerol kinase (ATP): CAG99_24985.
- N-Acetyl-D-glucosamine 6-phosphate <=> D-Glucosamine 6-phosphate. N-Acetyl-D-glucosamine 6-phosphate + H2O <=> D-Glucosamine 6-phosphate + Acetate (R02059, EC 3.5.1.25). Catalysed by N-acetylglucosamine-6-phosphate deacetylase: CAG99_15540.
- N-Acetyl-D-glucosamine 6-phosphate <=> N-Acetylmuramic acid 6-phosphate. (R)-Lactate + N-Acetyl-D-glucosamine 6-phosphate <=> N-Acetylmuramic acid 6-phosphate + H2O (R08555, EC 4.2.1.126). Catalysed by N-acetylmuramic acid 6-phosphate etherase: CAG99_15605.
- Lactosylceramide <=> Globotriaosylceramide. H2O + Globotriaosylceramide <=> D-Galactose + Lactosylceramide (R05961, EC 3.2.1.22). Catalysed by alpha-galactosidase: CAG99_01295, CAG99_01300, CAG99_15475.
- Globotriaosylceramide <=> Globoside. H2O + Globoside <=> N-Acetyl-D-galactosamine + Globotriaosylceramide (R05963, EC 3.2.1.52). Catalysed by hexosaminidase: CAG99_08815.
- GM3 <=> GM2. GM2 + H2O <=> GM3 + N-Acetyl-D-galactosamine (R06004, EC 3.2.1.52). Catalysed by hexosaminidase: CAG99_08815.
- Pectate <=> 4-(4-Deoxy-alpha-D-gluc-4-enuronosyl)-D-galacturonate. Pectate <=> 4-(4-Deoxy-alpha-D-gluc-4-enuronosyl)-D-galacturonate + Pectate (R02361, EC 4.2.2.2). Catalysed by pectate lyase: CAG99_00800, CAG99_14205, CAG99_17225, CAG99_23460.
